Propanoate metabolism in Porphyromonas sp. HMSC065F10
Subsystem of 1739394.0 (lanl/friendlyNets), a genome-scale metabolic model of Porphyromonas sp. HMSC065F10. It holds 3 reactions and 3 genes.
The model file names no subsystems; reactions are grouped by the subsystem or pathway that their identifiers have in BiGG, VMH, KEGG or MetaCyc, so a group may be only a fragment of its pathway.

1. (S)-methylmalonyl-CoA carboxy-lyase (propanoyl-CoA-forming) (rxn00672_c0), EC 4.1.1.41, 4.1.1.94, 7.2.4.3
   D-methylmalonyl-CoA + H+ → Propionyl-CoA + CO2  (cytosol)
   Genes: WP_070466474.1

2. propanoyl-CoA:phosphate propanoyltransferase (rxn00670_c0), EC 2.3.1.-, 2.3.1.222, 2.3.1.8
   Phosphate + Propionyl-CoA ⇌ Propionyl phosphate + CoA  (cytosol)
   Genes: WP_070466721.1

3. Propane-1,3-diol:NAD+ 1-oxidoreductase (rxn01710_c0), EC 1.1.1.1, 1.1.1.202
   Propanal + NADH + H+ ⇌ Optal + NAD  (cytosol)
   Genes: WP_210394778.1

Genes: WP_070466474.1, WP_070466721.1, WP_210394778.1